A KEGG organism pathway
Organism: Streptomyces sp. BRB040 (Prokaryotes > Bacteria > Actinomycetota > Streptomyces)
The steps and any description are KEGG's general ones. This genome's genes are matched to them by orthology.
Only part of this genome's gene assignments is listed here.

Reactions:
* 3-Hydroxy-L-kynurenine => 3-Hydroxyanthranilate. 3-Hydroxy-L-kynurenine + H2O <=> 3-Hydroxyanthranilate + L-Alanine (R02668, EC 3.7.1.3). Catalysed by kynureninase: kynU (ABDE16_31465).
* 2-Aminophenol => 2-Aminophenoxazin-3-one. 4 2-Aminophenol + 3 Oxygen <=> 2 2-Aminophenoxazin-3-one + 6 H2O (R00074, EC 1.10.3.4). Catalysed by o-aminophenol oxidase: ABDE16_34135.
* 3-Hydroxyanthranilate => Cinnavalininate. 2 3-Hydroxyanthranilate + 4 Oxygen <=> Cinnavalininate + 2 Superoxide + 2 Hydrogen peroxide + 2 H+ (R02670, EC 1.11.1.21, 1.11.1.6). Catalysed by catalase: catB (ABDE16_01585), ABDE16_36385; catalase-peroxidase: katG (ABDE16_01030).
* Indole-3-acetaldehyde => Indole-3-acetate. Indole-3-acetaldehyde + NAD+ + H2O <=> Indole-3-acetate + NADH + H+ (R02678, EC 1.2.1.3). Catalysed by aldehyde dehydrogenase (NAD+): ABDE16_14395.
* (Indol-3-yl)acetamide => Indole-3-acetate. (Indol-3-yl)acetamide + H2O <=> Indole-3-acetate + Ammonia (R03096, EC 3.5.1.4). Catalysed by amidase: ABDE16_06880, ABDE16_34730.
* L-Formylkynurenine => Formylanthranilate. L-Formylkynurenine + H2O <=> Formylanthranilate + L-Alanine (R03936, EC 3.7.1.3). Catalysed by kynureninase: kynU.
* L-Kynurenine => Anthranilate. L-Kynurenine + H2O <=> Anthranilate + L-Alanine (R00987, EC 3.7.1.3). Catalysed by kynureninase: kynU.
* 3-Hydroxykynurenamine => 4,8-Dihydroxyquinoline. 3-Hydroxykynurenamine + Oxygen <=> 4,8-Dihydroxyquinoline + Ammonia + Hydrogen peroxide (R04907, EC 1.4.3.4). Catalysed by monoamine oxidase: ABDE16_17185.
* 2-Oxoadipate => Glutaryl-CoA. 2-Oxoadipate + CoA + NAD+ <=> Glutaryl-CoA + CO2 + NADH + H+ (R01933, EC 1.2.1.-). Catalysed by dihydrolipoyl dehydrogenase: lpdA (ABDE16_08485), lpdA (ABDE16_26230).
* Crotonoyl-CoA => (S)-3-Hydroxybutanoyl-CoA. (S)-3-Hydroxybutanoyl-CoA <=> Crotonoyl-CoA + H2O (R03026, EC 4.2.1.17). Catalysed by 3-hydroxyacyl-CoA dehydrogenase / enoyl-CoA hydratase / 3-hydroxybutyryl-CoA epimerase: ABDE16_05335.
* (S)-3-Hydroxybutanoyl-CoA => Acetoacetyl-CoA. (S)-3-Hydroxybutanoyl-CoA + NAD+ <=> Acetoacetyl-CoA + NADH + H+ (R01975, EC 1.1.1.35). Catalysed by 3-hydroxyacyl-CoA dehydrogenase / enoyl-CoA hydratase / 3-hydroxybutyryl-CoA epimerase: ABDE16_05335.
* Acetoacetyl-CoA => Acetyl-CoA. 2 Acetyl-CoA <=> CoA + Acetoacetyl-CoA (R00238, EC 2.3.1.9). Catalysed by acetyl-CoA C-acetyltransferase: ABDE16_05340.
* 5-Hydroxykynurenamine => 4,6-Dihydroxyquinoline. 5-Hydroxykynurenamine + H2O + Oxygen <=> 4,6-Dihydroxyquinoline + Ammonia + Hydrogen peroxide + H2O (R04908, EC 1.4.3.4). Catalysed by monoamine oxidase: ABDE16_17185.
* Serotonin => 5-Hydroxyindoleacetaldehyde. Serotonin + H2O + Oxygen <=> 5-Hydroxyindoleacetaldehyde + Ammonia + Hydrogen peroxide (R02908, EC 1.4.3.4). Catalysed by monoamine oxidase: ABDE16_17185.
* 5-Hydroxyindoleacetaldehyde => 5-Hydroxyindoleacetate. 5-Hydroxyindoleacetaldehyde + NAD+ + H2O <=> 5-Hydroxyindoleacetate + H+ + NADH (R04903, EC 1.2.1.3). Catalysed by aldehyde dehydrogenase (NAD+): ABDE16_14395.
* Tryptamine => Indole-3-acetaldehyde. Tryptamine + H2O + Oxygen <=> Indole-3-acetaldehyde + Ammonia + Hydrogen peroxide (R02173, EC 1.4.3.4). Catalysed by monoamine oxidase: ABDE16_17185.

The pathway described above: Tryptophan metabolism - Streptomyces sp. BRB040
KEGG pathway stbr00380
Class: Metabolism > Amino acid metabolism
